One subsystem of bin20.fa_assembly.RAST.mdl (vicru93/Community-scale-metabolic-modelling-in-AD), a genome-scale metabolic model of an organism or community that the file does not name: 13 reactions and 26 genes.
The model file names no subsystems; reactions are grouped by the subsystem or pathway that their identifiers have in BiGG, VMH, KEGG or MetaCyc, so a group may be only a fragment of its pathway.

1. S-Adenosyl-L-homocysteine hydrolase, EC 3.3.1.1
   H2O + S-Adenosyl-homocysteine => Homocysteine + Adenosine  (cytosol)
   Genes: bin20.fa_assembly.RAST.CDS.155 and bin20.fa_assembly.RAST.CDS.155_mRNA and bin20.fa_assembly.RAST.CDS.2447_mRNA and bin20.fa_assembly.RAST.CDS.2447

2. 5-Methyltetrahydropteroyltri-L-glutamate:L-homocysteine S-methyltransferase, EC 2.1.1.14
   Homocysteine + 5-Methyltetrahydropteroyltri-L-glutamate <=> L-Methionine + Tetrahydropteroyltri-L-glutamate  (cytosol)
   Genes: bin20.fa_assembly.RAST.CDS.4433 and bin20.fa_assembly.RAST.CDS.972 and bin20.fa_assembly.RAST.CDS.973 and bin20.fa_assembly.RAST.CDS.973_mRNA and bin20.fa_assembly.RAST.CDS.4433_mRNA and bin20.fa_assembly.RAST.CDS.972_mRNA

3. ATP:L-methionine S-adenosyltransferase, EC 2.5.1.6
   H2O + ATP + L-Methionine => Phosphate + PPi + S-Adenosyl-L-methionine + H+  (cytosol)
   Genes: bin20.fa_assembly.RAST.CDS.3649 and bin20.fa_assembly.RAST.CDS.1829_mRNA and bin20.fa_assembly.RAST.CDS.3649_mRNA and bin20.fa_assembly.RAST.CDS.1829

4. S-adenosyl-L-methionine carboxy-lyase [(5-deoxy-5-adenosyl)(3-aminopropyl)methylsulfonium-forming], EC 4.1.1.50
   S-Adenosyl-L-methionine + H+ => CO2 + S-Adenosylmethioninamine  (cytosol)

5. S-Adenosylmethioninamine:putrescine 3-aminopropyltransferase, EC 2.5.1.16
   S-Adenosylmethioninamine + Putrescine => H+ + 5-Methylthioadenosine + Spermidine  (cytosol)

6. S-methyl-5'-thioadenosine:phosphate S-methyl-5-thio-alpha-D-ribosyl-transferase, EC 2.4.2.28
   Phosphate + 5-Methylthioadenosine <=> Adenine + methylthioribose-1-phosphate  (cytosol)
   Genes: bin20.fa_assembly.RAST.CDS.1092 and bin20.fa_assembly.RAST.CDS.1092_mRNA

7. 5-Methylthio-5-deoxy-D-ribose-1-phosphate ketol-isomerase, EC 5.3.1.23
   methylthioribose-1-phosphate <=> methylthioribulose-1-phosphate  (cytosol)
   Genes: bin20.fa_assembly.RAST.CDS.2138_mRNA and bin20.fa_assembly.RAST.CDS.2138

8. S-Methyl-5-thio-D-ribulose-1-phosphate hydro-lyase, EC 4.2.1.109
   methylthioribulose-1-phosphate => 2,3-diketo5-methylthio-1-phosphopentane + H2O  (cytosol)

9. L-methionine:oxidized-thioredoxin S-oxidoreductase, EC 1.8.4.14, 1.8.4.13
   H2O + L-Methionine + trdox <=> L-Methionine S-oxide + trdrd  (cytosol)
   Genes: bin20.fa_assembly.RAST.CDS.3535 and bin20.fa_assembly.RAST.CDS.3535_mRNA

10. L-methionine methanethiol-lyase (deaminating;2-oxobutanoate-forming), EC 4.4.1.11
   H2O + L-Methionine <=> NH3 + 2-Oxobutyrate + MTTL  (cytosol)
   Genes: bin20.fa_assembly.RAST.CDS.1492 and bin20.fa_assembly.RAST.CDS.1492_mRNA

11. L-Cysteine:2-oxoglutarate aminotransferase, EC 2.6.1.3, 2.6.1.1
   2-Oxoglutarate + L-Cysteine <=> L-Glutamate + Mercaptopyruvate  (cytosol)
   Genes: bin20.fa_assembly.RAST.CDS.2753 and bin20.fa_assembly.RAST.CDS.3014 and bin20.fa_assembly.RAST.CDS.2753_mRNA and bin20.fa_assembly.RAST.CDS.2049

12. L-Cysteate:2-oxoglutarate aminotransferase, EC 2.6.1.1
   2-Oxoglutarate + L-Cysteate <=> L-Glutamate + 3-Sulfopyruvate  (cytosol)
   Genes: bin20.fa_assembly.RAST.CDS.2753 and bin20.fa_assembly.RAST.CDS.3014 and bin20.fa_assembly.RAST.CDS.2753_mRNA and bin20.fa_assembly.RAST.CDS.2049

13. 2-keto-4-methylthiobutyrate transamination, EC 2.6.1.57, 2.6.1.5
   L-Glutamate + 4-methylthio 2-oxobutyrate => 2-Oxoglutarate + L-Methionine  (cytosol)

Subsystem: Cysteine and methionine metabolism